Putative Transporters in an organism or community that the file does not name
Subsystem of iAN840m (opencobra/cobratoolbox), a genome-scale metabolic model of an organism or community that the file does not name. It holds 8 reactions and 11 genes.

reaction | equation | compartment | EC | gene rule | PMID
L alanine reversible transport via proton symport | L Alanine [extra_organism] + H_H [extra_organism] <-> L Alanine [cytosol] + H_H [cytosol] | several | - | ansP3 | -
Glycine betaine transport via proton symport, reversible | Glycine betaine [extra_organism] + H_H [extra_organism] <-> Glycine betaine [cytosol] + H_H [cytosol] | several | - | betT2 | -
uracil transport in via proton symport, reversible | H_H [extra_organism] + Uracil_C4H4N2O2 [extra_organism] <-> H_H [cytosol] + Uracil_C4H4N2O2 [cytosol] | several | - | (YP3918) or (YP4014) | -
arginine/ornithine_antiporter | L Arginine [extra_organism] + Ornithine_C5H13N2O2 [cytosol] <-> L Arginine [cytosol] + Ornithine_C5H13N2O2 [extra_organism] | several | - | potE3 | -
choline transport via ABC system | ATP_C10H12N5O13P3 [cytosol] + Choline_C5H14NO [extra_organism] + H2O_H2O [cytosol] -> ADP_C10H12N5O10P2 [cytosol] + Choline_C5H14NO [cytosol] + H_H [cytosol] + Phosphate_HO4P [cytosol] | several | - | proV2 and proW3 and proX | -
Glycine betaine transport via ABC system | ATP_C10H12N5O13P3 [cytosol] + Glycine betaine [extra_organism] + H2O_H2O [cytosol] -> ADP_C10H12N5O10P2 [cytosol] + Glycine betaine [cytosol] + H_H [cytosol] + Phosphate_HO4P [cytosol] | several | - | proV2 and proW3 and proX | -
Succinate transport via ABC system | ATP_C10H12N5O13P3 [cytosol] + H2O_H2O [cytosol] + Succinate_C4H4O4 [extra_organism] -> ADP_C10H12N5O10P2 [cytosol] + H_H [cytosol] + Phosphate_HO4P [cytosol] + Succinate_C4H4O4 [cytosol] | several | - | YP3828 and YP3829 and YP3830 | -
xanthine transport in via proton symport | H_H [extra_organism] + Xanthine_C5H4N4O2 [extra_organism] -> H_H [cytosol] + Xanthine_C5H4N4O2 [cytosol] | several | - | (YP3918) or (YP4014) | -

Genes: ansP3, potE3, proV2, proW3, proX, betT2, YP3828, YP3829, YP3830, YP3918, YP4014